Weissella_cibaria (ChildrenGutMicrobialGEMs): Peptidoglycan biosynthesis
Organism: Weissella cibaria
6 reactions.

reaction | equation | compartment | EC | gene rule | PMID
rxn03901: Undecaprenyl-diphosphate phosphohydrolase | H2O + Bactoprenyl diphosphate => H+ + Phosphate + Undecaprenylphosphate | cyrosol | 3.6.1.27 | - | -
rxn03904: UDPMurAc(oyl-L-Ala-D-gamma-Glu-L-Lys-D-Ala-D-Ala):undecaprenyl- | UDP-N-acetylmuramoyl-L-alanyl-D-glutamyl-6-carboxy-L-lysyl-D-alanyl- D-alanine + Undecaprenylphosphate <=> UMP + Undecaprenyl-diphospho-N-acetylmuramoyl-L-alanyl-D-glutamyl-meso-2-6-diaminopimeloyl-D-alanyl-D-alanine | cyrosol | 2.7.8.13 | - | -
rxn03903: UDPMurAc(oyl-L-Ala-D-gamma-Glu-L-Lys-D-Ala-D-Ala):undecaprenyl- | Undecaprenylphosphate + UDPMurAc(oyl-L-Ala-D-gamma-Glu-L-Lys-D-Ala-D-Ala) <=> UMP + MurAc(oyl-L-Ala-D-gamma-Glu-L-Lys-D-Ala-D-Ala)-diphospho- undecaprenol | cyrosol | 2.7.8.13 | - | -
rxn03933: UDP-N-acetylglucosamine-N-acetylmuramyl-(pentapeptide)pyrophosphoryl-undecaprenol N-acetylglucosamine transferase | UDP-N-acetylglucosamine + MurAc(oyl-L-Ala-D-gamma-Glu-L-Lys-D-Ala-D-Ala)-diphospho- undecaprenol <=> UDP + Undecaprenyl-diphospho-N-acetylmuramoyl-(N-acetylglucosamine)-L-alanyl-gamma-D-glutamyl-L-lysyl-D-alanyl-D-alanine | cyrosol | 2.4.1.227 | - | -
rxn03407: Undecaprenyl-diphospho-N-acetylmuramoyl-(N-acetylglucosamine)- | ATP + NH3 + Undecaprenyl-diphospho-N-acetylmuramoyl-(N-acetylglucosamine)-L-alanyl-gamma-D-glutamyl-L-lysyl-D-alanyl-D-alanine => H+ + ADP + Phosphate + Undecaprenyl-diphospho-N-acetylmuramoyl-(N-acetylglucosamine)-L-alanyl-D-isoglutaminyl-L-lysyl-D-alanyl-D-alanine | cyrosol | 6.3.1.2 | - | -
rxn03408: UDP-N-acetylglucosamine-N-acetylmuramyl-(pentapeptide)pyrophosphoryl-undecaprenol N-acetylglucosamine transferase | UDP-N-acetylglucosamine + Undecaprenyl-diphospho-N-acetylmuramoyl-L-alanyl-D-glutamyl-meso-2-6-diaminopimeloyl-D-alanyl-D-alanine <=> UDP + Undecaprenyl-diphospho-N-acetylmuramoyl--N-acetylglucosamine-L-ala-D-glu-meso-2-6-diaminopimeloyl-D-ala-D-ala | cyrosol | 2.4.1.227 | - | -